Lactobacillus crispatus FB049-03 (Tjmoutinho/Lactobacillus): Fructose and mannose metabolism
Organism: Lactobacillus crispatus
6 reactions and 8 genes.
The model file names no subsystems; reactions are grouped by the subsystem or pathway that their identifiers have in BiGG, VMH, KEGG or MetaCyc, so a group may be only a fragment of its pathway.

1. ATP:6-deoxy-L-galactose 1-phosphotransferase (rxn02262_c), EC 2.7.1.52
   ATP + L-Fucose <-> ADP + H+ + L-Fucose 1-phosphate  (cytosol)
   Genes: 883094_._3_._peg_._1685

2. ATP:D-fructose 1-phosphotransferase (rxn00627_c), EC 2.7.1.3
   ATP + D-Fructose <-> ADP + H+ + D-fructose-1-phosphate  (cytosol)
   Genes: 883094_._3_._peg_._1580 or 883094_._3_._peg_._1814

3. ATP:D-fructose-1-phosphate 6-phosphotransferase (rxn01492_c), EC 2.7.1.56
   ATP + D-fructose-1-phosphate <-> ADP + H+ + D-fructose-1,6-bisphosphate  (cytosol)
   Genes: 883094_._3_._peg_._1685 or 883094_._3_._peg_._626

4. D-Fructose 1-phosphate D-glyceraldehyde-3-phosphate-lyase (rxn01870_c), EC 4.1.2.13
   D-fructose-1-phosphate <-> Glycerone-phosphate + D-Glyceraldehyde  (cytosol)
   Genes: 883094_._3_._peg_._1296

5. L-Rhamnulose-1-phosphate lactaldehyde-lyase (rxn01621_c), EC 4.1.2.19
   L-Rhamnulose 1-phosphate <-> Glycerone-phosphate + L-Lactaldehyde  (cytosol)
   Genes: 883094_._3_._peg_._354 or 883094_._3_._peg_._606

6. ATP:D-glyceraldehyde 3-phosphotransferase (rxn00780_c), EC 2.7.1.28
   ATP + D-Glyceraldehyde <-> ADP + H+ + Glyceraldehyde3-phosphate  (cytosol)
   Genes: 883094_._3_._peg_._229